AGORA2 Helicobacter pylori Hp H 4: Glycine, serine, alanine, and threonine metabolism
Organism: Helicobacter pylori Hp H 4
15 reactions and 15 genes.
Reactions are grouped by the subsystem they have in other AGORA2 strains.

1. O3-acetyl-L-serine:pyrazole 1-(2-amino-2-carboxyethyl)transferase (ALSPT)
   O-Acetyl-L-serine + Pyrazole ⇌ Acetate + beta-Pyrazol-1-ylalanine + H+  (cytoplasm)
   Genes: WP_000858135.1

2. L-2-amino-3-oxobutanoate decarboxylation (spontaneous) (AOBUTDs), EC 1.1.1.381
   L-2-amino-3-oxobutanoic acid + H+ → ammonioacetone + CO2  (cytoplasm)
   Genes: DV46_RS07895 or WP_000690576.1

3. aspartate kinase, irreversible (ASPKi)
   L-aspartate + ATP → 4-Phospho-L-aspartate + ADP  (cytoplasm)
   Genes: 992060.3.1359.peg

4. aspartate-semialdehyde dehydrogenase (ASAD), EC 1.2.1.11
   L-Aspartate 4-semialdehyde + NADP+ + phosphate ⇌ 4-Phospho-L-aspartate + H+ + NADPH  (cytoplasm)
   Genes: 992060.3.1322_2.peg

5. choline dehydrogenase (CHOLD), EC 1.1.1.-, 1.1.1.1
   Choline + NAD+ → betaine aldehyde + H+ + NADH  (cytoplasm)
   Genes: DV46_RS05090

6. homoserine dehydrogenase (NADH) (HSDx), EC 1.1.1.3
   L-homoserine + NAD+ ⇌ L-Aspartate 4-semialdehyde + H+ + NADH  (cytoplasm)
   Genes: 992060.3.792.peg

7. homoserine dehydrogenase (NADPH) (HSDy), EC 1.1.1.3
   L-homoserine + NADP+ ⇌ L-Aspartate 4-semialdehyde + H+ + NADPH  (cytoplasm)
   Genes: 992060.3.792.peg

8. homoserine kinase (HSK), EC 2.7.1.39
   ATP + L-homoserine → ADP + H+ + O-phosphonato-L-homoserine(2-)  (cytoplasm)
   Genes: 992060.3.500_6.peg

9. Threonine Synthase (THRS), EC 4.2.3.1
   H2O + O-phosphonato-L-homoserine(2-) → phosphate + L-threonine  (cytoplasm)
   Genes: 992060.3.194.peg

10. O-carbamoyl-L-serine ammonia-lyase (decarboxylating; pyruvate-forming) (OCSERAL)
   H2O + H+ + O-Carbamoyl-L-serine ⇌ CO2 + 2 Ammonium + Pyruvate  (cytoplasm)
   Genes: WP_000135964.1

11. 3-Phospho-D-glycerateNAD+ 2-oxidoreductase (PGCDr), EC 1.1.1.95
   3-Phospho-D-glycerate + NAD+ ⇌ 3-phosphonatooxypyruvate(3-) + H+ + NADH  (cytoplasm)
   Genes: 992060.3.192.peg

12. Phosphoserine Transaminase (PSERT), EC 2.6.1.52
   3-phosphonatooxypyruvate(3-) + L-glutamate → 2-Oxoglutarate + O-Phospho-L-serine  (cytoplasm)
   Genes: 992060.3.703_2.peg

13. Phosphoserine Phosphatase (L-Serine) (PSP_L), EC 3.1.3.3
   H2O + O-Phospho-L-serine → phosphate + L-serine  (cytoplasm)
   Genes: 992060.3.1205_4.peg

14. L-Serine hydro-lyase (adding homocysteine) (CYSTS2)
   Hydrogen sulfide + L-serine → L-cysteine + H2O  (cytoplasm)
   Genes: DV46_RS03300

15. Glycine Hydroxymethyltransferase, Reversible (GHMT2r), EC 2.1.2.1
   L-serine + 5,6,7,8-Tetrahydrofolate ⇌ Glycine + H2O + 5,10-Methylenetetrahydrofolate  (cytoplasm)
   Genes: 992060.3.286.peg